AGORA2 Escherichia coli B41: Fatty acid oxidation
Organism: Escherichia coli B41
21 reactions and 21 genes.

reaction | equation | compartment | EC | gene rule | PMID
ACACT2r: acetyl-CoA C-acyltransferase (butanoyl-CoA) (r) | Acetyl-CoA + Butanoyl-CoA ⇌ 3-Oxohexanoyl-CoA + CoA | cytosol | 2.3.1.16 | (ECB41_RS13840 or WP_000531952.1 or ECB41_RS13240 or WP_000438725.1 or ECB41_RS03535) or (ECB41_RS13840 or WP_000656030.1 or WP_000786547.1 or ECB41_RS03535 or ECB41_RS13240 or ECB41_RS10835) | -
ACACT3r: acetyl-CoA C-acyltransferase (hexanoyl-CoA) (r) | Acetyl-CoA + Hexanoyl-CoA (n-C6:0CoA) ⇌ 3-Oxooctanoyl-CoA + CoA | cytosol | 2.3.1.16 | ECB41_RS03535 or WP_000438725.1 or ECB41_RS13240 or WP_000531952.1 or ECB41_RS13840 | -
ACACT4r: acetyl-CoA C-acyltransferase (octanoyl-CoA) (r) | Acetyl-CoA + Octanoyl-CoA (n-C8:0CoA) ⇌ 3-Oxodecanoyl-CoA + CoA | cytosol | 2.3.1.16 | ECB41_RS13840 or WP_000531952.1 or WP_000438725.1 or ECB41_RS13240 or ECB41_RS03535 | -
ACACT5r: acetyl-CoA C-acyltransferase (decanoyl-CoA) (r) | Acetyl-CoA + Decanoyl-CoA (n-C10:0CoA) ⇌ 3-Oxododecanoyl-CoA + CoA | cytosol | 2.3.1.16 | ECB41_RS13840 or WP_000531952.1 or ECB41_RS03535 or WP_000438725.1 or ECB41_RS13240 | -
ACACT6r: acetyl-CoA C-acyltransferase (dodecanoyl-CoA) (r) | Acetyl-CoA + Dodecanoyl-CoA (n-C12:0CoA) ⇌ 3-Oxotetradecanoyl-CoA + CoA | cytosol | 2.3.1.16 | ECB41_RS13240 or WP_000438725.1 or ECB41_RS03535 or ECB41_RS13840 or WP_000531952.1 | -
ACACT7r: acetyl-CoA C-acyltransferase (tetradecanoyl-CoA) (r) | Acetyl-CoA + Tetradecanoyl-CoA (n-C14:0CoA) ⇌ 3-oxopalmitoyl-CoA(4-) + CoA | cytosol | 2.3.1.16 | WP_000438725.1 or ECB41_RS13240 or ECB41_RS03535 or WP_000531952.1 or ECB41_RS13840 | -
ACAH: O-Acylcarnitine acylhydrolase | H2O + O-Acylcarnitine ⇌ R total + L-Carnitine + H+ | cytosol | - | WP_000815435.1 or ECB41_RS21650 | -
CRNCBCT: crotonobetainyl-CoA: carnitine CoA transferase | L-Carnitine + crotonobetainyl-CoA ⇌ L-Carnitinyl-CoA + crotonobetaine | cytosol | 2.8.3.21 | ECB41_RS00525 | -
BBTCOAOX: Butyrobetainyl-CoA conversion to crotonobetainyl-CoA | gamma-butyrobetainyl-CoA + NAD+ ⇌ crotonobetainyl-CoA + H+ + NADH | cytosol | - | - | -
CE4843HYDc: Acylcoa Hydrolase, Cis, Cis-11, 14-Eicosadienoyl Coenzyme A | cis,cis-11,14-eicosadienoyl-CoA + H2O → CoA + Cis,Cis-11,14-Eicosadienoic Acid + H+ | cytosol | - | ECB41_RS14185 or ECB41_RS05265 | -
DCOAH: (13Z,16Z)-Docosadi-13,16-enoyl-CoA hydrolase | (13Z,16Z)-Docosadi-13,16-enoyl-CoA + H2O ⇌ CoA + 13,16-Docosadienoic acid + 2 H+ | cytosol | - | ECB41_RS05265 or ECB41_RS14185 | -
FA80ACPHi: fatty-acyl-ACP hydrolase | H2O + Octanoyl-ACP (n-C8:0ACP) → acyl carrier protein + H+ + octanoate (n-C8:0) | cytosol | 3.1.2.21 | ECB41_RS14185 or ECB41_RS05265 | -
ACOATA: Acetyl Coenzyme A Acp Transacylase | acyl carrier protein + Acetyl-CoA ⇌ Acetyl-ACP + CoA | cytosol | 2.3.1.38 | ECB41_RS19865 and ECB41_RS19845 | -
FAACPH: fatty-acyl-ACP hydrolase | Decanoyl-ACP (n-C10:0ACP) + H2O ⇌ acyl carrier protein + caprate + H+ | cytosol | - | ECB41_RS14185 or ECB41_RS05265 | -
MCOATA: Malonyl Coenzyme A-Acp Transacylase | acyl carrier protein + Malonyl-CoA ⇌ CoA + Malonyl-[acyl-carrier protein] | cytosol | 2.3.1.85 | ECB41_RS19860 | -
HACLCOAOR: (3S)-3-Hydroxyacyl-CoA:NAD+ oxidoreductase | (S)-3-Hydroxyacyl-CoA + NAD+ ⇌ 3-Oxoacyl-CoA + H+ + NADH | cytosol | - | ECB41_RS13245 or ECB41_RS03530 | -
HMR_0366: Palmitoyl Coenzyme A Hydrolase | clupanodonyl CoA + H2O → clupanodonic acid + CoA + H+ | cytosol | 3.1.2.2 | ECB41_RS05265 or ECB41_RS14185 | -
HMR_0382: Palmitoyl Coenzyme A Hydrolase | 11Z,14Z,17Z-Eicosatrienoyl Coenzyme A + H2O → 11,14,17-Eicosatrienoic acid + CoA + H+ | cytosol | 3.1.2.2 | ECB41_RS14185 or ECB41_RS05265 | -
HMR_0414: Palmitoyl Coenzyme A Hydrolase | adrenyl coenzyme A + H2O → adrenic acid + CoA + H+ | cytosol | 3.1.2.2 | ECB41_RS14185 or ECB41_RS05265 | -
PCOAAT: Palmitoyl-CoA:retinol O-acyltransferase | O2 + Palmitoyl-CoA (n-C16:0CoA) + All-trans-Retinol → Retinyl Palmitate + CoA + H2O | cytosol | - | ECB41_RS13460 or WP_000086722.1 | -
r0641: (5-Glutamyl)-Peptide:Amino-Acid 5-Glutamyltransferase Arachidonic Acid Metabolism | H2O + leukotriene C4(2-) ⇌ L-glutamate + Leukotriene D4 | cytosol | 3.4.19.14 | WP_000513775.1 | -